SRR9222496.asm1 (Gibbons-Lab/2021_microbiome_course_data): Glyoxylate and dicarboxylate metabolism
Organism: an organism or community that the file does not name
6 reactions and 8 genes.
The model file names no subsystems; reactions are grouped by the subsystem or pathway that their identifiers have in BiGG, VMH, KEGG or MetaCyc, so a group may be only a fragment of its pathway.

reaction | equation | compartment | EC | gene rule | PMID
2-dehydro-3-deoxy-phosphogluconate aldolase | 4 Hydroxy 2 oxoglutarate <=> Glyoxylate + Pyruvate | cytosol | 4.1.3.16, 4.1.3.42 | k141_173_83 and k141_173_84 | -
Glyoxylate oxidase | Glyoxylate + H2O + Nicotinamide adenine dinucleotide => 2 H+ + Nicotinamide adenine dinucleotide - reduced + Oxalate | cytosol | - | k141_91_126 | -
Glyoxylate dehydrogenase | Glyoxylate + H2O + O2 => Hydrogen peroxide + H+ + Oxalate | cytosol | 1.2.3.5 | k141_3_69 | -
Serine-glyoxilate aminotransferase | Glyoxylate + L-Serine <=> Glycine + Hydroxypyruvate | cytosol | 2.6.1.45 | - | -
Glycine oxidase | Glycine + H2O + O2 => Glyoxylate + Hydrogen peroxide + Ammonium | cytosol | 1.4.3.19, 1.4.3.3 | k141_54_137 | -
(3R)-3-Hydroxybutanoyl-CoA hydro-lyase | (R)-3-Hydroxybutyryl-CoA <=> Crotonoyl-CoA + H2O | cytosol | 4.2.1.55 | k141_149_24 or k141_89_74 or k141_92_21 | -